Phosphatidylcholine Biosynthesis PC(20:4(8Z,11Z,14Z,17Z)/14:0) (SMP0131111, PW132779)

Organism: Mus musculus
Category: Metabolite Pathway / Metabolic
Propagated by homology from PW015608

Description:
Phosphatidylcholines (PC) are a class of phospholipids that incorporate a phosphocholine headgroup into a diacylglycerol backbone. They are the most abundant phospholipid in eukaryotic cell membranes and has both structural and signalling roles. In eukaryotes, there exist two phosphatidylcholine biosynthesis pathways: the Kennedy pathway and the methylation pathway. The Kennedy pathway begins with the direct phosphorylation of free choline into phosphocholine followed by conversion into CDP-choline and subsequently phosphatidylcholine. It is the major synthesis route in animals. The methylation pathway involves the 3 successive methylations of phosphatidylethanolamine to form phosphatidylcholine. The first reaction of the Kennedy pathway involves the cytosol-localized enzyme choline/ethanolamine kinase catalyzing the conversion of choline into phosphocholine. Second, choline-phosphate cytidylyltransferase, localized to the endoplasmic reticulum membrane, catalyzes the conversion of phosphocholine to CDP-choline. Last, choline/ethanolaminephosphotransferase catalyzes phosphatidylcholine biosynthesis from CDP-choline. It requires either magnesium or manganese ions as cofactors. A parallel Kennedy pathway forms phosphatidylethanolamine from ethanolamine - the only difference being a different enzyme, ethanolamine-phosphate cytidylyltransferase, catalyzing the second step. Phosphatidylethanolamine is also synthesized from phosphatidylserine in the mitochondrial membrane by phosphatidylserine decarboxylase. Phosphatidylethanolamine funnels into the methylation pathway in which phosphatidylethanolamine N-methyltransferase (PEMT) then catalyzes three sequential N-methylation steps to convert phosphatidylethanolamine to phosphatidylcholine. PEMT uses S-adenosyl-L-methionine as a methyl donor.

Reactions among these elements:
1. Ethanolamine + Adenosine triphosphate => O-Phosphoethanolamine + Adenosine diphosphate + Hydrogen Ion; enzyme: Choline/ethanolamine kinase (Chka)
2. Cytidine triphosphate + O-Phosphoethanolamine => Pyrophosphate + CDP-ethanolamine; enzyme: Ethanolamine-phosphate cytidylyltransferase (Pcyt2)
3. CDP-ethanolamine + DG(20:4(8Z,11Z,14Z,17Z)/14:0/0:0) => Cytidine monophosphate + PE(20:4(8Z,11Z,14Z,17Z)/14:0); enzyme: Choline/ethanolaminephosphotransferase
4. S-Adenosylmethionine + PE(20:4(8Z,11Z,14Z,17Z)/14:0) => S-Adenosylhomocysteine + PE-NMe(20:4(8Z,11Z,14Z,17Z)/14:0); enzyme: Phosphatidylethanolamine N-methyltransferase
5. PE-NMe(20:4(8Z,11Z,14Z,17Z)/14:0) + S-Adenosylmethionine => PE-NMe2(20:4(8Z,11Z,14Z,17Z)/14:0) + S-Adenosylhomocysteine; enzyme: Phosphatidylethanolamine N-methyltransferase
6. S-Adenosylmethionine + PE-NMe2(20:4(8Z,11Z,14Z,17Z)/14:0) => S-Adenosylhomocysteine + PC(20:4(8Z,11Z,14Z,17Z)/14:0); enzyme: Phosphatidylethanolamine N-methyltransferase
7. Choline + Adenosine triphosphate => Phosphorylcholine + Adenosine diphosphate; enzyme: Choline/ethanolamine kinase (Chka)
8. Phosphorylcholine + Cytidine triphosphate + Hydrogen Ion => CDP-Choline + Pyrophosphate; enzyme: Choline-phosphate cytidylyltransferase (Pcyt1a)
9. CDP-Choline + DG(20:4(8Z,11Z,14Z,17Z)/14:0/0:0) => Cytidine monophosphate + Hydrogen Ion + PC(20:4(8Z,11Z,14Z,17Z)/14:0); enzyme: Choline/ethanolaminephosphotransferase
10. PS(20:4(8Z,11Z,14Z,17Z)/14:0) => PE(20:4(8Z,11Z,14Z,17Z)/14:0) + Carbon dioxide; enzyme: Phosphatidylserine decarboxylase

Proteins:
Ethanolamine-phosphate cytidylyltransferase (Pcyt2, Q922E4); Phosphatidylethanolamine N-methyltransferase (Pemt, Q61907); Phosphatidylethanolamine N-methyltransferase (Pemt, Q8R0I1); Choline-phosphate cytidylyltransferase; Choline/ethanolamine kinase; Choline/EthanolaminePhosphoTransferase

Genes in the diagram:
Chka, Cept1

Metabolites:
Adenosine diphosphate; Adenosine triphosphate; Carbon dioxide; CDP-Choline; CDP-ethanolamine; Choline; Cytidine monophosphate; Cytidine triphosphate; DG(20:4(8Z,11Z,14Z,17Z)/14:0/0:0); Ethanolamine; Hydrogen Ion; O-Phosphoethanolamine; PC(20:4(8Z,11Z,14Z,17Z)/14:0); PE(20:4(8Z,11Z,14Z,17Z)/14:0); PE-NMe(20:4(8Z,11Z,14Z,17Z)/14:0); PE-NMe2(20:4(8Z,11Z,14Z,17Z)/14:0); Phosphorylcholine; PS(20:4(8Z,11Z,14Z,17Z)/14:0); Pyrophosphate; S-Adenosylhomocysteine; S-Adenosylmethionine

References:
PMID 8307580, PMID 7918629, PMID 9148929, PMID 15489334, PMID 21183079, PMID 9714798, PMID 10706593, PMID 19468303